Model Exported from COBRA Toolbox (emilpaulitz/PCM): Lightreactions (part 17 of 60)
Organism: an organism or community that the file does not name
1530 reactions and 107 genes.

535. photosystem II, EC 1.10.3.9
   2 H2O, water [chloroplast] + 4 H+, proton [chloroplast] + 4 Photon [chloroplast] + 2 Plastoquinone-9 [chloroplast] + 0.00851752 prot_G00277 [chloroplast] + 0.00847227 prot_G00279 [chloroplast] + 0.0043989 prot_G00287 [chloroplast] + 0.00585607 prot_G00307 [chloroplast] + 0.00411388 prot_G00566 [chloroplast] + 0.00354605 prot_G00567 [chloroplast] + 0.0105903 prot_G00714 [chloroplast] + 0.00334461 prot_G00915 [chloroplast] + 0.00747528 prot_G01159 [chloroplast] + 0.0170967 prot_G01597 [chloroplast] + 0.00340117 prot_G01676 [chloroplast] + 0.00884852 prot_G01678 [chloroplast] + 0.0118793 prot_G01703 [chloroplast] + 0.0266649 prot_G01705 [chloroplast] + 0.00342562 prot_P56779 [chloroplast] + 0.00150243 prot_P56781 [chloroplast] + 0.0025454 prot_P56782 [chloroplast] + 0.00239724 prot_P56790 [chloroplast] + 0.00163125 prot_P60129 [chloroplast] + 0.00139477 prot_P61839 [chloroplast] + 0.00161446 prot_P62095 [chloroplast] + 0.00152104 prot_P62100 [chloroplast] + 0.00138054 prot_P62109 [chloroplast] + 0.00172321 prot_P62113 [chloroplast] -> O2, oxygen [chloroplast] + 4 H+, proton [thylakoidLumen] + 2 Plastoquinol-9 [chloroplast]
   Genes: ATTaz_0_CG10110 and ATTaz_0_CG10250 and ATTaz_0_CG10360 and ATTaz_0_CG10560 and ATTaz_0_CG10860 and ATTaz_0_1G15460 and ATTaz_0_1G42060 and ATTaz_0_1G59500 and ATTaz_0_1G70150 and ATTaz_0_2G13910 and ATTaz_0_2G29660 and ATTaz_0_3G30370 and ATTaz_0_3G46400 and ATTaz_0_4G14310 and AtCg00070 and AtCg00080 and AtCg00220 and AtCg00300 and AtCg00550 and AtCg00560 and AtCg00570 and AtCg00580 and AtCg00690 and AtCg00700

536. photosystem II, EC 1.10.3.9
   2 H2O, water [chloroplast] + 4 H+, proton [chloroplast] + 4 Photon [chloroplast] + 2 Plastoquinone-9 [chloroplast] + 0.00851752 prot_G00277 [chloroplast] + 0.00847227 prot_G00279 [chloroplast] + 0.0043989 prot_G00287 [chloroplast] + 0.00585607 prot_G00307 [chloroplast] + 0.00411388 prot_G00566 [chloroplast] + 0.00354605 prot_G00567 [chloroplast] + 0.0105903 prot_G00714 [chloroplast] + 0.00334461 prot_G00915 [chloroplast] + 0.00747528 prot_G01159 [chloroplast] + 0.0170967 prot_G01604 [chloroplast] + 0.00340117 prot_G01624 [chloroplast] + 0.0118793 prot_G01641 [chloroplast] + 0.0266649 prot_G01705 [chloroplast] + 0.0114665 prot_G01724 [chloroplast] + 0.00342562 prot_P56779 [chloroplast] + 0.00150243 prot_P56781 [chloroplast] + 0.0025454 prot_P56782 [chloroplast] + 0.00239724 prot_P56790 [chloroplast] + 0.00163125 prot_P60129 [chloroplast] + 0.00139477 prot_P61839 [chloroplast] + 0.00161446 prot_P62095 [chloroplast] + 0.00152104 prot_P62100 [chloroplast] + 0.00138054 prot_P62109 [chloroplast] + 0.00172321 prot_P62113 [chloroplast] -> O2, oxygen [chloroplast] + 4 H+, proton [thylakoidLumen] + 2 Plastoquinol-9 [chloroplast]
   Genes: ATTaz_0_CG10050 and ATTaz_0_CG10310 and ATTaz_0_CG10360 and ATTaz_0_CG10570 and ATTaz_0_CG10850 and ATTaz_0_1G15460 and ATTaz_0_1G42060 and ATTaz_0_1G59500 and ATTaz_0_1G70150 and ATTaz_0_2G13910 and ATTaz_0_2G29660 and ATTaz_0_3G30370 and ATTaz_0_3G46400 and ATTaz_0_4G14310 and AtCg00070 and AtCg00080 and AtCg00220 and AtCg00300 and AtCg00550 and AtCg00560 and AtCg00570 and AtCg00580 and AtCg00690 and AtCg00700

537. photosystem II, EC 1.10.3.9
   2 H2O, water [chloroplast] + 4 H+, proton [chloroplast] + 4 Photon [chloroplast] + 2 Plastoquinone-9 [chloroplast] + 0.00851752 prot_G00277 [chloroplast] + 0.00847227 prot_G00279 [chloroplast] + 0.0043989 prot_G00287 [chloroplast] + 0.00585607 prot_G00307 [chloroplast] + 0.00411388 prot_G00566 [chloroplast] + 0.00354605 prot_G00567 [chloroplast] + 0.0105903 prot_G00714 [chloroplast] + 0.00334461 prot_G00915 [chloroplast] + 0.00747528 prot_G01159 [chloroplast] + 0.0170967 prot_G01597 [chloroplast] + 0.0118793 prot_G01641 [chloroplast] + 0.00340117 prot_G01676 [chloroplast] + 0.0266649 prot_G01705 [chloroplast] + 0.0114665 prot_G01724 [chloroplast] + 0.00342562 prot_P56779 [chloroplast] + 0.00150243 prot_P56781 [chloroplast] + 0.0025454 prot_P56782 [chloroplast] + 0.00239724 prot_P56790 [chloroplast] + 0.00163125 prot_P60129 [chloroplast] + 0.00139477 prot_P61839 [chloroplast] + 0.00161446 prot_P62095 [chloroplast] + 0.00152104 prot_P62100 [chloroplast] + 0.00138054 prot_P62109 [chloroplast] + 0.00172321 prot_P62113 [chloroplast] -> O2, oxygen [chloroplast] + 4 H+, proton [thylakoidLumen] + 2 Plastoquinol-9 [chloroplast]
   Genes: ATTaz_0_CG10050 and ATTaz_0_CG10310 and ATTaz_0_CG10360 and ATTaz_0_CG10560 and ATTaz_0_CG10860 and ATTaz_0_1G15460 and ATTaz_0_1G42060 and ATTaz_0_1G59500 and ATTaz_0_1G70150 and ATTaz_0_2G13910 and ATTaz_0_2G29660 and ATTaz_0_3G30370 and ATTaz_0_3G46400 and ATTaz_0_4G14310 and AtCg00070 and AtCg00080 and AtCg00220 and AtCg00300 and AtCg00550 and AtCg00560 and AtCg00570 and AtCg00580 and AtCg00690 and AtCg00700

538. photosystem II, EC 1.10.3.9
   2 H2O, water [chloroplast] + 4 H+, proton [chloroplast] + 4 Photon [chloroplast] + 2 Plastoquinone-9 [chloroplast] + 0.00851752 prot_G00277 [chloroplast] + 0.00847227 prot_G00279 [chloroplast] + 0.0043989 prot_G00287 [chloroplast] + 0.00585607 prot_G00307 [chloroplast] + 0.00411388 prot_G00566 [chloroplast] + 0.00354605 prot_G00567 [chloroplast] + 0.0105903 prot_G00714 [chloroplast] + 0.00334461 prot_G00915 [chloroplast] + 0.00747528 prot_G01159 [chloroplast] + 0.0170967 prot_G01589 [chloroplast] + 0.00340117 prot_G01624 [chloroplast] + 0.011025 prot_G01648 [chloroplast] + 0.0266649 prot_G01705 [chloroplast] + 0.0114665 prot_G01724 [chloroplast] + 0.00342562 prot_P56779 [chloroplast] + 0.00150243 prot_P56781 [chloroplast] + 0.0025454 prot_P56782 [chloroplast] + 0.00239724 prot_P56790 [chloroplast] + 0.00163125 prot_P60129 [chloroplast] + 0.00139477 prot_P61839 [chloroplast] + 0.00161446 prot_P62095 [chloroplast] + 0.00152104 prot_P62100 [chloroplast] + 0.00138054 prot_P62109 [chloroplast] + 0.00172321 prot_P62113 [chloroplast] -> O2, oxygen [chloroplast] + 4 H+, proton [thylakoidLumen] + 2 Plastoquinol-9 [chloroplast]
   Genes: ATTaz_0_CG10190 and ATTaz_0_CG10310 and ATTaz_0_CG10360 and ATTaz_0_CG10570 and ATTaz_0_CG10700 and ATTaz_0_1G15460 and ATTaz_0_1G42060 and ATTaz_0_1G59500 and ATTaz_0_1G70150 and ATTaz_0_2G13910 and ATTaz_0_2G29660 and ATTaz_0_3G30370 and ATTaz_0_3G46400 and ATTaz_0_4G14310 and AtCg00070 and AtCg00080 and AtCg00220 and AtCg00300 and AtCg00550 and AtCg00560 and AtCg00570 and AtCg00580 and AtCg00690 and AtCg00700

539. photosystem II, EC 1.10.3.9
   2 H2O, water [chloroplast] + 4 H+, proton [chloroplast] + 4 Photon [chloroplast] + 2 Plastoquinone-9 [chloroplast] + 0.00851752 prot_G00277 [chloroplast] + 0.00847227 prot_G00279 [chloroplast] + 0.0043989 prot_G00287 [chloroplast] + 0.00585607 prot_G00307 [chloroplast] + 0.00411388 prot_G00566 [chloroplast] + 0.00354605 prot_G00567 [chloroplast] + 0.0105903 prot_G00714 [chloroplast] + 0.00334461 prot_G00915 [chloroplast] + 0.00747528 prot_G01159 [chloroplast] + 0.0170967 prot_G01597 [chloroplast] + 0.00340117 prot_G01626 [chloroplast] + 0.011025 prot_G01648 [chloroplast] + 0.0266649 prot_G01705 [chloroplast] + 0.0114665 prot_G01724 [chloroplast] + 0.00342562 prot_P56779 [chloroplast] + 0.00150243 prot_P56781 [chloroplast] + 0.0025454 prot_P56782 [chloroplast] + 0.00239724 prot_P56790 [chloroplast] + 0.00163125 prot_P60129 [chloroplast] + 0.00139477 prot_P61839 [chloroplast] + 0.00161446 prot_P62095 [chloroplast] + 0.00152104 prot_P62100 [chloroplast] + 0.00138054 prot_P62109 [chloroplast] + 0.00172321 prot_P62113 [chloroplast] -> O2, oxygen [chloroplast] + 4 H+, proton [thylakoidLumen] + 2 Plastoquinol-9 [chloroplast]
   Genes: ATTaz_0_CG10190 and ATTaz_0_CG10310 and ATTaz_0_CG10360 and ATTaz_0_CG10560 and ATTaz_0_CG10710 and ATTaz_0_1G15460 and ATTaz_0_1G42060 and ATTaz_0_1G59500 and ATTaz_0_1G70150 and ATTaz_0_2G13910 and ATTaz_0_2G29660 and ATTaz_0_3G30370 and ATTaz_0_3G46400 and ATTaz_0_4G14310 and AtCg00070 and AtCg00080 and AtCg00220 and AtCg00300 and AtCg00550 and AtCg00560 and AtCg00570 and AtCg00580 and AtCg00690 and AtCg00700

540. photosystem II, EC 1.10.3.9
   2 H2O, water [chloroplast] + 4 H+, proton [chloroplast] + 4 Photon [chloroplast] + 2 Plastoquinone-9 [chloroplast] + 0.00851752 prot_G00277 [chloroplast] + 0.00847227 prot_G00279 [chloroplast] + 0.0043989 prot_G00287 [chloroplast] + 0.00585607 prot_G00307 [chloroplast] + 0.00411388 prot_G00566 [chloroplast] + 0.00354605 prot_G00567 [chloroplast] + 0.0105903 prot_G00714 [chloroplast] + 0.00334461 prot_G00915 [chloroplast] + 0.00747528 prot_G01159 [chloroplast] + 0.0170967 prot_G01589 [chloroplast] + 0.00340117 prot_G01626 [chloroplast] + 0.00884852 prot_G01678 [chloroplast] + 0.0118793 prot_G01703 [chloroplast] + 0.0266649 prot_G01705 [chloroplast] + 0.00342562 prot_P56779 [chloroplast] + 0.00150243 prot_P56781 [chloroplast] + 0.0025454 prot_P56782 [chloroplast] + 0.00239724 prot_P56790 [chloroplast] + 0.00163125 prot_P60129 [chloroplast] + 0.00139477 prot_P61839 [chloroplast] + 0.00161446 prot_P62095 [chloroplast] + 0.00152104 prot_P62100 [chloroplast] + 0.00138054 prot_P62109 [chloroplast] + 0.00172321 prot_P62113 [chloroplast] -> O2, oxygen [chloroplast] + 4 H+, proton [thylakoidLumen] + 2 Plastoquinol-9 [chloroplast]
   Genes: ATTaz_0_CG10110 and ATTaz_0_CG10250 and ATTaz_0_CG10360 and ATTaz_0_CG10700 and ATTaz_0_CG10710 and ATTaz_0_1G15460 and ATTaz_0_1G42060 and ATTaz_0_1G59500 and ATTaz_0_1G70150 and ATTaz_0_2G13910 and ATTaz_0_2G29660 and ATTaz_0_3G30370 and ATTaz_0_3G46400 and ATTaz_0_4G14310 and AtCg00070 and AtCg00080 and AtCg00220 and AtCg00300 and AtCg00550 and AtCg00560 and AtCg00570 and AtCg00580 and AtCg00690 and AtCg00700

541. photosystem II, EC 1.10.3.9
   2 H2O, water [chloroplast] + 4 H+, proton [chloroplast] + 4 Photon [chloroplast] + 2 Plastoquinone-9 [chloroplast] + 0.00847227 prot_G00279 [chloroplast] + 0.0043989 prot_G00287 [chloroplast] + 0.00585607 prot_G00307 [chloroplast] + 0.00411388 prot_G00566 [chloroplast] + 0.00354605 prot_G00567 [chloroplast] + 0.00863284 prot_G00585 [chloroplast] + 0.00334461 prot_G00915 [chloroplast] + 0.00721216 prot_G01119 [chloroplast] + 0.0106272 prot_G01304 [chloroplast] + 0.0170967 prot_G01589 [chloroplast] + 0.0118793 prot_G01641 [chloroplast] + 0.00340117 prot_G01676 [chloroplast] + 0.00884852 prot_G01678 [chloroplast] + 0.0266649 prot_G01705 [chloroplast] + 0.00342562 prot_P56779 [chloroplast] + 0.00150243 prot_P56781 [chloroplast] + 0.0025454 prot_P56782 [chloroplast] + 0.00239724 prot_P56790 [chloroplast] + 0.00163125 prot_P60129 [chloroplast] + 0.00139477 prot_P61839 [chloroplast] + 0.00161446 prot_P62095 [chloroplast] + 0.00152104 prot_P62100 [chloroplast] + 0.00138054 prot_P62109 [chloroplast] + 0.00172321 prot_P62113 [chloroplast] -> O2, oxygen [chloroplast] + 4 H+, proton [thylakoidLumen] + 2 Plastoquinol-9 [chloroplast]
   Genes: ATTaz_0_CG10050 and ATTaz_0_CG10250 and ATTaz_0_CG10360 and ATTaz_0_CG10700 and ATTaz_0_CG10860 and ATTaz_0_1G42060 and ATTaz_0_1G59500 and ATTaz_0_1G70150 and ATTaz_0_2G13910 and ATTaz_0_2G29660 and ATTaz_0_2G29860 and ATTaz_0_3G30370 and ATTaz_0_4G28460 and ATTaz_0_5G64940 and AtCg00070 and AtCg00080 and AtCg00220 and AtCg00300 and AtCg00550 and AtCg00560 and AtCg00570 and AtCg00580 and AtCg00690 and AtCg00700

542. photosystem II, EC 1.10.3.9
   2 H2O, water [chloroplast] + 4 H+, proton [chloroplast] + 4 Photon [chloroplast] + 2 Plastoquinone-9 [chloroplast] + 0.00851752 prot_G00277 [chloroplast] + 0.00847227 prot_G00279 [chloroplast] + 0.0043989 prot_G00287 [chloroplast] + 0.00585607 prot_G00307 [chloroplast] + 0.00411388 prot_G00566 [chloroplast] + 0.00354605 prot_G00567 [chloroplast] + 0.0105903 prot_G00714 [chloroplast] + 0.00334461 prot_G00915 [chloroplast] + 0.00747528 prot_G01159 [chloroplast] + 0.0170967 prot_G01589 [chloroplast] + 0.00340117 prot_G01626 [chloroplast] + 0.0118793 prot_G01641 [chloroplast] + 0.0266649 prot_G01705 [chloroplast] + 0.0114665 prot_G01724 [chloroplast] + 0.00342562 prot_P56779 [chloroplast] + 0.00150243 prot_P56781 [chloroplast] + 0.0025454 prot_P56782 [chloroplast] + 0.00239724 prot_P56790 [chloroplast] + 0.00163125 prot_P60129 [chloroplast] + 0.00139477 prot_P61839 [chloroplast] + 0.00161446 prot_P62095 [chloroplast] + 0.00152104 prot_P62100 [chloroplast] + 0.00138054 prot_P62109 [chloroplast] + 0.00172321 prot_P62113 [chloroplast] -> O2, oxygen [chloroplast] + 4 H+, proton [thylakoidLumen] + 2 Plastoquinol-9 [chloroplast]
   Genes: ATTaz_0_CG10050 and ATTaz_0_CG10310 and ATTaz_0_CG10360 and ATTaz_0_CG10700 and ATTaz_0_CG10710 and ATTaz_0_1G15460 and ATTaz_0_1G42060 and ATTaz_0_1G59500 and ATTaz_0_1G70150 and ATTaz_0_2G13910 and ATTaz_0_2G29660 and ATTaz_0_3G30370 and ATTaz_0_3G46400 and ATTaz_0_4G14310 and AtCg00070 and AtCg00080 and AtCg00220 and AtCg00300 and AtCg00550 and AtCg00560 and AtCg00570 and AtCg00580 and AtCg00690 and AtCg00700

543. photosystem II, EC 1.10.3.9
   2 H2O, water [chloroplast] + 4 H+, proton [chloroplast] + 4 Photon [chloroplast] + 2 Plastoquinone-9 [chloroplast] + 0.00851752 prot_G00277 [chloroplast] + 0.00847227 prot_G00279 [chloroplast] + 0.0043989 prot_G00287 [chloroplast] + 0.00585607 prot_G00307 [chloroplast] + 0.00411388 prot_G00566 [chloroplast] + 0.00354605 prot_G00567 [chloroplast] + 0.0105903 prot_G00714 [chloroplast] + 0.00334461 prot_G00915 [chloroplast] + 0.00747528 prot_G01159 [chloroplast] + 0.0170967 prot_G01604 [chloroplast] + 0.00340117 prot_G01624 [chloroplast] + 0.0118793 prot_G01641 [chloroplast] + 0.00884852 prot_G01678 [chloroplast] + 0.0266649 prot_G01705 [chloroplast] + 0.00342562 prot_P56779 [chloroplast] + 0.00150243 prot_P56781 [chloroplast] + 0.0025454 prot_P56782 [chloroplast] + 0.00239724 prot_P56790 [chloroplast] + 0.00163125 prot_P60129 [chloroplast] + 0.00139477 prot_P61839 [chloroplast] + 0.00161446 prot_P62095 [chloroplast] + 0.00152104 prot_P62100 [chloroplast] + 0.00138054 prot_P62109 [chloroplast] + 0.00172321 prot_P62113 [chloroplast] -> O2, oxygen [chloroplast] + 4 H+, proton [thylakoidLumen] + 2 Plastoquinol-9 [chloroplast]
   Genes: ATTaz_0_CG10050 and ATTaz_0_CG10250 and ATTaz_0_CG10360 and ATTaz_0_CG10570 and ATTaz_0_CG10850 and ATTaz_0_1G15460 and ATTaz_0_1G42060 and ATTaz_0_1G59500 and ATTaz_0_1G70150 and ATTaz_0_2G13910 and ATTaz_0_2G29660 and ATTaz_0_3G30370 and ATTaz_0_3G46400 and ATTaz_0_4G14310 and AtCg00070 and AtCg00080 and AtCg00220 and AtCg00300 and AtCg00550 and AtCg00560 and AtCg00570 and AtCg00580 and AtCg00690 and AtCg00700

544. photosystem II, EC 1.10.3.9
   2 H2O, water [chloroplast] + 4 H+, proton [chloroplast] + 4 Photon [chloroplast] + 2 Plastoquinone-9 [chloroplast] + 0.00851752 prot_G00277 [chloroplast] + 0.00847227 prot_G00279 [chloroplast] + 0.0043989 prot_G00287 [chloroplast] + 0.00585607 prot_G00307 [chloroplast] + 0.00411388 prot_G00566 [chloroplast] + 0.00354605 prot_G00567 [chloroplast] + 0.0105903 prot_G00714 [chloroplast] + 0.00334461 prot_G00915 [chloroplast] + 0.00747528 prot_G01159 [chloroplast] + 0.0170967 prot_G01597 [chloroplast] + 0.0118793 prot_G01641 [chloroplast] + 0.00340117 prot_G01676 [chloroplast] + 0.00884852 prot_G01678 [chloroplast] + 0.0266649 prot_G01705 [chloroplast] + 0.00342562 prot_P56779 [chloroplast] + 0.00150243 prot_P56781 [chloroplast] + 0.0025454 prot_P56782 [chloroplast] + 0.00239724 prot_P56790 [chloroplast] + 0.00163125 prot_P60129 [chloroplast] + 0.00139477 prot_P61839 [chloroplast] + 0.00161446 prot_P62095 [chloroplast] + 0.00152104 prot_P62100 [chloroplast] + 0.00138054 prot_P62109 [chloroplast] + 0.00172321 prot_P62113 [chloroplast] -> O2, oxygen [chloroplast] + 4 H+, proton [thylakoidLumen] + 2 Plastoquinol-9 [chloroplast]
   Genes: ATTaz_0_CG10050 and ATTaz_0_CG10250 and ATTaz_0_CG10360 and ATTaz_0_CG10560 and ATTaz_0_CG10860 and ATTaz_0_1G15460 and ATTaz_0_1G42060 and ATTaz_0_1G59500 and ATTaz_0_1G70150 and ATTaz_0_2G13910 and ATTaz_0_2G29660 and ATTaz_0_3G30370 and ATTaz_0_3G46400 and ATTaz_0_4G14310 and AtCg00070 and AtCg00080 and AtCg00220 and AtCg00300 and AtCg00550 and AtCg00560 and AtCg00570 and AtCg00580 and AtCg00690 and AtCg00700

545. photosystem II, EC 1.10.3.9
   2 H2O, water [chloroplast] + 4 H+, proton [chloroplast] + 4 Photon [chloroplast] + 2 Plastoquinone-9 [chloroplast] + 0.00851752 prot_G00277 [chloroplast] + 0.00847227 prot_G00279 [chloroplast] + 0.0043989 prot_G00287 [chloroplast] + 0.00585607 prot_G00307 [chloroplast] + 0.00411388 prot_G00566 [chloroplast] + 0.00354605 prot_G00567 [chloroplast] + 0.0105903 prot_G00714 [chloroplast] + 0.00334461 prot_G00915 [chloroplast] + 0.00747528 prot_G01159 [chloroplast] + 0.0170967 prot_G01589 [chloroplast] + 0.00340117 prot_G01624 [chloroplast] + 0.011025 prot_G01648 [chloroplast] + 0.00884852 prot_G01678 [chloroplast] + 0.0266649 prot_G01705 [chloroplast] + 0.00342562 prot_P56779 [chloroplast] + 0.00150243 prot_P56781 [chloroplast] + 0.0025454 prot_P56782 [chloroplast] + 0.00239724 prot_P56790 [chloroplast] + 0.00163125 prot_P60129 [chloroplast] + 0.00139477 prot_P61839 [chloroplast] + 0.00161446 prot_P62095 [chloroplast] + 0.00152104 prot_P62100 [chloroplast] + 0.00138054 prot_P62109 [chloroplast] + 0.00172321 prot_P62113 [chloroplast] -> O2, oxygen [chloroplast] + 4 H+, proton [thylakoidLumen] + 2 Plastoquinol-9 [chloroplast]
   Genes: ATTaz_0_CG10190 and ATTaz_0_CG10250 and ATTaz_0_CG10360 and ATTaz_0_CG10570 and ATTaz_0_CG10700 and ATTaz_0_1G15460 and ATTaz_0_1G42060 and ATTaz_0_1G59500 and ATTaz_0_1G70150 and ATTaz_0_2G13910 and ATTaz_0_2G29660 and ATTaz_0_3G30370 and ATTaz_0_3G46400 and ATTaz_0_4G14310 and AtCg00070 and AtCg00080 and AtCg00220 and AtCg00300 and AtCg00550 and AtCg00560 and AtCg00570 and AtCg00580 and AtCg00690 and AtCg00700

546. photosystem II, EC 1.10.3.9
   2 H2O, water [chloroplast] + 4 H+, proton [chloroplast] + 4 Photon [chloroplast] + 2 Plastoquinone-9 [chloroplast] + 0.00851752 prot_G00277 [chloroplast] + 0.00847227 prot_G00279 [chloroplast] + 0.0043989 prot_G00287 [chloroplast] + 0.00585607 prot_G00307 [chloroplast] + 0.00411388 prot_G00566 [chloroplast] + 0.00354605 prot_G00567 [chloroplast] + 0.0105903 prot_G00714 [chloroplast] + 0.00334461 prot_G00915 [chloroplast] + 0.00747528 prot_G01159 [chloroplast] + 0.0170967 prot_G01597 [chloroplast] + 0.00340117 prot_G01626 [chloroplast] + 0.011025 prot_G01648 [chloroplast] + 0.00884852 prot_G01678 [chloroplast] + 0.0266649 prot_G01705 [chloroplast] + 0.00342562 prot_P56779 [chloroplast] + 0.00150243 prot_P56781 [chloroplast] + 0.0025454 prot_P56782 [chloroplast] + 0.00239724 prot_P56790 [chloroplast] + 0.00163125 prot_P60129 [chloroplast] + 0.00139477 prot_P61839 [chloroplast] + 0.00161446 prot_P62095 [chloroplast] + 0.00152104 prot_P62100 [chloroplast] + 0.00138054 prot_P62109 [chloroplast] + 0.00172321 prot_P62113 [chloroplast] -> O2, oxygen [chloroplast] + 4 H+, proton [thylakoidLumen] + 2 Plastoquinol-9 [chloroplast]
   Genes: ATTaz_0_CG10190 and ATTaz_0_CG10250 and ATTaz_0_CG10360 and ATTaz_0_CG10560 and ATTaz_0_CG10710 and ATTaz_0_1G15460 and ATTaz_0_1G42060 and ATTaz_0_1G59500 and ATTaz_0_1G70150 and ATTaz_0_2G13910 and ATTaz_0_2G29660 and ATTaz_0_3G30370 and ATTaz_0_3G46400 and ATTaz_0_4G14310 and AtCg00070 and AtCg00080 and AtCg00220 and AtCg00300 and AtCg00550 and AtCg00560 and AtCg00570 and AtCg00580 and AtCg00690 and AtCg00700

547. photosystem II, EC 1.10.3.9
   2 H2O, water [chloroplast] + 4 H+, proton [chloroplast] + 4 Photon [chloroplast] + 2 Plastoquinone-9 [chloroplast] + 0.00851752 prot_G00277 [chloroplast] + 0.00847227 prot_G00279 [chloroplast] + 0.0043989 prot_G00287 [chloroplast] + 0.00585607 prot_G00307 [chloroplast] + 0.00411388 prot_G00566 [chloroplast] + 0.00354605 prot_G00567 [chloroplast] + 0.0105903 prot_G00714 [chloroplast] + 0.00334461 prot_G00915 [chloroplast] + 0.00747528 prot_G01159 [chloroplast] + 0.0170967 prot_G01589 [chloroplast] + 0.00340117 prot_G01626 [chloroplast] + 0.0118793 prot_G01641 [chloroplast] + 0.00884852 prot_G01678 [chloroplast] + 0.0266649 prot_G01705 [chloroplast] + 0.00342562 prot_P56779 [chloroplast] + 0.00150243 prot_P56781 [chloroplast] + 0.0025454 prot_P56782 [chloroplast] + 0.00239724 prot_P56790 [chloroplast] + 0.00163125 prot_P60129 [chloroplast] + 0.00139477 prot_P61839 [chloroplast] + 0.00161446 prot_P62095 [chloroplast] + 0.00152104 prot_P62100 [chloroplast] + 0.00138054 prot_P62109 [chloroplast] + 0.00172321 prot_P62113 [chloroplast] -> O2, oxygen [chloroplast] + 4 H+, proton [thylakoidLumen] + 2 Plastoquinol-9 [chloroplast]
   Genes: ATTaz_0_CG10050 and ATTaz_0_CG10250 and ATTaz_0_CG10360 and ATTaz_0_CG10700 and ATTaz_0_CG10710 and ATTaz_0_1G15460 and ATTaz_0_1G42060 and ATTaz_0_1G59500 and ATTaz_0_1G70150 and ATTaz_0_2G13910 and ATTaz_0_2G29660 and ATTaz_0_3G30370 and ATTaz_0_3G46400 and ATTaz_0_4G14310 and AtCg00070 and AtCg00080 and AtCg00220 and AtCg00300 and AtCg00550 and AtCg00560 and AtCg00570 and AtCg00580 and AtCg00690 and AtCg00700

548. photosystem II, EC 1.10.3.9
   2 H2O, water [chloroplast] + 4 H+, proton [chloroplast] + 4 Photon [chloroplast] + 2 Plastoquinone-9 [chloroplast] + 0.00851752 prot_G00277 [chloroplast] + 0.00847227 prot_G00279 [chloroplast] + 0.0043989 prot_G00287 [chloroplast] + 0.00585607 prot_G00307 [chloroplast] + 0.00411388 prot_G00566 [chloroplast] + 0.00354605 prot_G00567 [chloroplast] + 0.0105903 prot_G00714 [chloroplast] + 0.00334461 prot_G00915 [chloroplast] + 0.00747528 prot_G01159 [chloroplast] + 0.0170967 prot_G01589 [chloroplast] + 0.00340117 prot_G01624 [chloroplast] + 0.0118793 prot_G01703 [chloroplast] + 0.0266649 prot_G01705 [chloroplast] + 0.0114665 prot_G01724 [chloroplast] + 0.00342562 prot_P56779 [chloroplast] + 0.00150243 prot_P56781 [chloroplast] + 0.0025454 prot_P56782 [chloroplast] + 0.00239724 prot_P56790 [chloroplast] + 0.00163125 prot_P60129 [chloroplast] + 0.00139477 prot_P61839 [chloroplast] + 0.00161446 prot_P62095 [chloroplast] + 0.00152104 prot_P62100 [chloroplast] + 0.00138054 prot_P62109 [chloroplast] + 0.00172321 prot_P62113 [chloroplast] -> O2, oxygen [chloroplast] + 4 H+, proton [thylakoidLumen] + 2 Plastoquinol-9 [chloroplast]
   Genes: ATTaz_0_CG10110 and ATTaz_0_CG10310 and ATTaz_0_CG10360 and ATTaz_0_CG10570 and ATTaz_0_CG10700 and ATTaz_0_1G15460 and ATTaz_0_1G42060 and ATTaz_0_1G59500 and ATTaz_0_1G70150 and ATTaz_0_2G13910 and ATTaz_0_2G29660 and ATTaz_0_3G30370 and ATTaz_0_3G46400 and ATTaz_0_4G14310 and AtCg00070 and AtCg00080 and AtCg00220 and AtCg00300 and AtCg00550 and AtCg00560 and AtCg00570 and AtCg00580 and AtCg00690 and AtCg00700

549. photosystem II, EC 1.10.3.9
   2 H2O, water [chloroplast] + 4 H+, proton [chloroplast] + 4 Photon [chloroplast] + 2 Plastoquinone-9 [chloroplast] + 0.00851752 prot_G00277 [chloroplast] + 0.00847227 prot_G00279 [chloroplast] + 0.0043989 prot_G00287 [chloroplast] + 0.00585607 prot_G00307 [chloroplast] + 0.00411388 prot_G00566 [chloroplast] + 0.00354605 prot_G00567 [chloroplast] + 0.0105903 prot_G00714 [chloroplast] + 0.00334461 prot_G00915 [chloroplast] + 0.00747528 prot_G01159 [chloroplast] + 0.0170967 prot_G01597 [chloroplast] + 0.00340117 prot_G01626 [chloroplast] + 0.0118793 prot_G01703 [chloroplast] + 0.0266649 prot_G01705 [chloroplast] + 0.0114665 prot_G01724 [chloroplast] + 0.00342562 prot_P56779 [chloroplast] + 0.00150243 prot_P56781 [chloroplast] + 0.0025454 prot_P56782 [chloroplast] + 0.00239724 prot_P56790 [chloroplast] + 0.00163125 prot_P60129 [chloroplast] + 0.00139477 prot_P61839 [chloroplast] + 0.00161446 prot_P62095 [chloroplast] + 0.00152104 prot_P62100 [chloroplast] + 0.00138054 prot_P62109 [chloroplast] + 0.00172321 prot_P62113 [chloroplast] -> O2, oxygen [chloroplast] + 4 H+, proton [thylakoidLumen] + 2 Plastoquinol-9 [chloroplast]
   Genes: ATTaz_0_CG10110 and ATTaz_0_CG10310 and ATTaz_0_CG10360 and ATTaz_0_CG10560 and ATTaz_0_CG10710 and ATTaz_0_1G15460 and ATTaz_0_1G42060 and ATTaz_0_1G59500 and ATTaz_0_1G70150 and ATTaz_0_2G13910 and ATTaz_0_2G29660 and ATTaz_0_3G30370 and ATTaz_0_3G46400 and ATTaz_0_4G14310 and AtCg00070 and AtCg00080 and AtCg00220 and AtCg00300 and AtCg00550 and AtCg00560 and AtCg00570 and AtCg00580 and AtCg00690 and AtCg00700

550. photosystem II, EC 1.10.3.9
   2 H2O, water [chloroplast] + 4 H+, proton [chloroplast] + 4 Photon [chloroplast] + 2 Plastoquinone-9 [chloroplast] + 0.00851752 prot_G00277 [chloroplast] + 0.00847227 prot_G00279 [chloroplast] + 0.0043989 prot_G00287 [chloroplast] + 0.00585607 prot_G00307 [chloroplast] + 0.00411388 prot_G00566 [chloroplast] + 0.00354605 prot_G00567 [chloroplast] + 0.0105903 prot_G00714 [chloroplast] + 0.00334461 prot_G00915 [chloroplast] + 0.00747528 prot_G01159 [chloroplast] + 0.0170967 prot_G01597 [chloroplast] + 0.00340117 prot_G01624 [chloroplast] + 0.011025 prot_G01648 [chloroplast] + 0.0266649 prot_G01705 [chloroplast] + 0.0114665 prot_G01724 [chloroplast] + 0.00342562 prot_P56779 [chloroplast] + 0.00150243 prot_P56781 [chloroplast] + 0.0025454 prot_P56782 [chloroplast] + 0.00239724 prot_P56790 [chloroplast] + 0.00163125 prot_P60129 [chloroplast] + 0.00139477 prot_P61839 [chloroplast] + 0.00161446 prot_P62095 [chloroplast] + 0.00152104 prot_P62100 [chloroplast] + 0.00138054 prot_P62109 [chloroplast] + 0.00172321 prot_P62113 [chloroplast] -> O2, oxygen [chloroplast] + 4 H+, proton [thylakoidLumen] + 2 Plastoquinol-9 [chloroplast]
   Genes: ATTaz_0_CG10190 and ATTaz_0_CG10310 and ATTaz_0_CG10360 and ATTaz_0_CG10560 and ATTaz_0_CG10570 and ATTaz_0_1G15460 and ATTaz_0_1G42060 and ATTaz_0_1G59500 and ATTaz_0_1G70150 and ATTaz_0_2G13910 and ATTaz_0_2G29660 and ATTaz_0_3G30370 and ATTaz_0_3G46400 and ATTaz_0_4G14310 and AtCg00070 and AtCg00080 and AtCg00220 and AtCg00300 and AtCg00550 and AtCg00560 and AtCg00570 and AtCg00580 and AtCg00690 and AtCg00700

551. photosystem II, EC 1.10.3.9
   2 H2O, water [chloroplast] + 4 H+, proton [chloroplast] + 4 Photon [chloroplast] + 2 Plastoquinone-9 [chloroplast] + 0.00851752 prot_G00277 [chloroplast] + 0.00847227 prot_G00279 [chloroplast] + 0.0043989 prot_G00287 [chloroplast] + 0.00585607 prot_G00307 [chloroplast] + 0.00411388 prot_G00566 [chloroplast] + 0.00354605 prot_G00567 [chloroplast] + 0.0105903 prot_G00714 [chloroplast] + 0.00334461 prot_G00915 [chloroplast] + 0.00747528 prot_G01159 [chloroplast] + 0.0170967 prot_G01589 [chloroplast] + 0.00340117 prot_G01624 [chloroplast] + 0.00884852 prot_G01678 [chloroplast] + 0.0118793 prot_G01703 [chloroplast] + 0.0266649 prot_G01705 [chloroplast] + 0.00342562 prot_P56779 [chloroplast] + 0.00150243 prot_P56781 [chloroplast] + 0.0025454 prot_P56782 [chloroplast] + 0.00239724 prot_P56790 [chloroplast] + 0.00163125 prot_P60129 [chloroplast] + 0.00139477 prot_P61839 [chloroplast] + 0.00161446 prot_P62095 [chloroplast] + 0.00152104 prot_P62100 [chloroplast] + 0.00138054 prot_P62109 [chloroplast] + 0.00172321 prot_P62113 [chloroplast] -> O2, oxygen [chloroplast] + 4 H+, proton [thylakoidLumen] + 2 Plastoquinol-9 [chloroplast]
   Genes: ATTaz_0_CG10110 and ATTaz_0_CG10250 and ATTaz_0_CG10360 and ATTaz_0_CG10570 and ATTaz_0_CG10700 and ATTaz_0_1G15460 and ATTaz_0_1G42060 and ATTaz_0_1G59500 and ATTaz_0_1G70150 and ATTaz_0_2G13910 and ATTaz_0_2G29660 and ATTaz_0_3G30370 and ATTaz_0_3G46400 and ATTaz_0_4G14310 and AtCg00070 and AtCg00080 and AtCg00220 and AtCg00300 and AtCg00550 and AtCg00560 and AtCg00570 and AtCg00580 and AtCg00690 and AtCg00700

552. photosystem II, EC 1.10.3.9
   2 H2O, water [chloroplast] + 4 H+, proton [chloroplast] + 4 Photon [chloroplast] + 2 Plastoquinone-9 [chloroplast] + 0.00847227 prot_G00279 [chloroplast] + 0.0043989 prot_G00287 [chloroplast] + 0.00585607 prot_G00307 [chloroplast] + 0.00411388 prot_G00566 [chloroplast] + 0.00354605 prot_G00567 [chloroplast] + 0.00863284 prot_G00585 [chloroplast] + 0.00334461 prot_G00915 [chloroplast] + 0.00721216 prot_G01119 [chloroplast] + 0.0106272 prot_G01304 [chloroplast] + 0.00340117 prot_G01624 [chloroplast] + 0.0118793 prot_G01641 [chloroplast] + 0.00884852 prot_G01678 [chloroplast] + 0.0266649 prot_G01705 [chloroplast] + 0.0170967 prot_G01706 [chloroplast] + 0.00342562 prot_P56779 [chloroplast] + 0.00150243 prot_P56781 [chloroplast] + 0.0025454 prot_P56782 [chloroplast] + 0.00239724 prot_P56790 [chloroplast] + 0.00163125 prot_P60129 [chloroplast] + 0.00139477 prot_P61839 [chloroplast] + 0.00161446 prot_P62095 [chloroplast] + 0.00152104 prot_P62100 [chloroplast] + 0.00138054 prot_P62109 [chloroplast] + 0.00172321 prot_P62113 [chloroplast] -> O2, oxygen [chloroplast] + 4 H+, proton [thylakoidLumen] + 2 Plastoquinol-9 [chloroplast]
   Genes: ATTaz_0_CG10050 and ATTaz_0_CG10250 and ATTaz_0_CG10360 and ATTaz_0_CG10570 and ATTaz_0_CG10990 and ATTaz_0_1G42060 and ATTaz_0_1G59500 and ATTaz_0_1G70150 and ATTaz_0_2G13910 and ATTaz_0_2G29660 and ATTaz_0_2G29860 and ATTaz_0_3G30370 and ATTaz_0_4G28460 and ATTaz_0_5G64940 and AtCg00070 and AtCg00080 and AtCg00220 and AtCg00300 and AtCg00550 and AtCg00560 and AtCg00570 and AtCg00580 and AtCg00690 and AtCg00700

553. photosystem II, EC 1.10.3.9
   2 H2O, water [chloroplast] + 4 H+, proton [chloroplast] + 4 Photon [chloroplast] + 2 Plastoquinone-9 [chloroplast] + 0.00851752 prot_G00277 [chloroplast] + 0.00847227 prot_G00279 [chloroplast] + 0.0043989 prot_G00287 [chloroplast] + 0.00585607 prot_G00307 [chloroplast] + 0.00411388 prot_G00566 [chloroplast] + 0.00354605 prot_G00567 [chloroplast] + 0.0105903 prot_G00714 [chloroplast] + 0.00334461 prot_G00915 [chloroplast] + 0.00747528 prot_G01159 [chloroplast] + 0.0170967 prot_G01597 [chloroplast] + 0.00340117 prot_G01626 [chloroplast] + 0.00884852 prot_G01678 [chloroplast] + 0.0118793 prot_G01703 [chloroplast] + 0.0266649 prot_G01705 [chloroplast] + 0.00342562 prot_P56779 [chloroplast] + 0.00150243 prot_P56781 [chloroplast] + 0.0025454 prot_P56782 [chloroplast] + 0.00239724 prot_P56790 [chloroplast] + 0.00163125 prot_P60129 [chloroplast] + 0.00139477 prot_P61839 [chloroplast] + 0.00161446 prot_P62095 [chloroplast] + 0.00152104 prot_P62100 [chloroplast] + 0.00138054 prot_P62109 [chloroplast] + 0.00172321 prot_P62113 [chloroplast] -> O2, oxygen [chloroplast] + 4 H+, proton [thylakoidLumen] + 2 Plastoquinol-9 [chloroplast]
   Genes: ATTaz_0_CG10110 and ATTaz_0_CG10250 and ATTaz_0_CG10360 and ATTaz_0_CG10560 and ATTaz_0_CG10710 and ATTaz_0_1G15460 and ATTaz_0_1G42060 and ATTaz_0_1G59500 and ATTaz_0_1G70150 and ATTaz_0_2G13910 and ATTaz_0_2G29660 and ATTaz_0_3G30370 and ATTaz_0_3G46400 and ATTaz_0_4G14310 and AtCg00070 and AtCg00080 and AtCg00220 and AtCg00300 and AtCg00550 and AtCg00560 and AtCg00570 and AtCg00580 and AtCg00690 and AtCg00700

554. photosystem II, EC 1.10.3.9
   2 H2O, water [chloroplast] + 4 H+, proton [chloroplast] + 4 Photon [chloroplast] + 2 Plastoquinone-9 [chloroplast] + 0.00851752 prot_G00277 [chloroplast] + 0.00847227 prot_G00279 [chloroplast] + 0.0043989 prot_G00287 [chloroplast] + 0.00585607 prot_G00307 [chloroplast] + 0.00411388 prot_G00566 [chloroplast] + 0.00354605 prot_G00567 [chloroplast] + 0.0105903 prot_G00714 [chloroplast] + 0.00334461 prot_G00915 [chloroplast] + 0.00747528 prot_G01159 [chloroplast] + 0.0170967 prot_G01589 [chloroplast] + 0.00340117 prot_G01624 [chloroplast] + 0.0118793 prot_G01641 [chloroplast] + 0.0266649 prot_G01705 [chloroplast] + 0.0114665 prot_G01724 [chloroplast] + 0.00342562 prot_P56779 [chloroplast] + 0.00150243 prot_P56781 [chloroplast] + 0.0025454 prot_P56782 [chloroplast] + 0.00239724 prot_P56790 [chloroplast] + 0.00163125 prot_P60129 [chloroplast] + 0.00139477 prot_P61839 [chloroplast] + 0.00161446 prot_P62095 [chloroplast] + 0.00152104 prot_P62100 [chloroplast] + 0.00138054 prot_P62109 [chloroplast] + 0.00172321 prot_P62113 [chloroplast] -> O2, oxygen [chloroplast] + 4 H+, proton [thylakoidLumen] + 2 Plastoquinol-9 [chloroplast]
   Genes: ATTaz_0_CG10050 and ATTaz_0_CG10310 and ATTaz_0_CG10360 and ATTaz_0_CG10570 and ATTaz_0_CG10700 and ATTaz_0_1G15460 and ATTaz_0_1G42060 and ATTaz_0_1G59500 and ATTaz_0_1G70150 and ATTaz_0_2G13910 and ATTaz_0_2G29660 and ATTaz_0_3G30370 and ATTaz_0_3G46400 and ATTaz_0_4G14310 and AtCg00070 and AtCg00080 and AtCg00220 and AtCg00300 and AtCg00550 and AtCg00560 and AtCg00570 and AtCg00580 and AtCg00690 and AtCg00700

555. photosystem II, EC 1.10.3.9
   2 H2O, water [chloroplast] + 4 H+, proton [chloroplast] + 4 Photon [chloroplast] + 2 Plastoquinone-9 [chloroplast] + 0.00851752 prot_G00277 [chloroplast] + 0.00847227 prot_G00279 [chloroplast] + 0.0043989 prot_G00287 [chloroplast] + 0.00585607 prot_G00307 [chloroplast] + 0.00411388 prot_G00566 [chloroplast] + 0.00354605 prot_G00567 [chloroplast] + 0.0105903 prot_G00714 [chloroplast] + 0.00334461 prot_G00915 [chloroplast] + 0.00747528 prot_G01159 [chloroplast] + 0.0170967 prot_G01597 [chloroplast] + 0.00340117 prot_G01626 [chloroplast] + 0.0118793 prot_G01641 [chloroplast] + 0.0266649 prot_G01705 [chloroplast] + 0.0114665 prot_G01724 [chloroplast] + 0.00342562 prot_P56779 [chloroplast] + 0.00150243 prot_P56781 [chloroplast] + 0.0025454 prot_P56782 [chloroplast] + 0.00239724 prot_P56790 [chloroplast] + 0.00163125 prot_P60129 [chloroplast] + 0.00139477 prot_P61839 [chloroplast] + 0.00161446 prot_P62095 [chloroplast] + 0.00152104 prot_P62100 [chloroplast] + 0.00138054 prot_P62109 [chloroplast] + 0.00172321 prot_P62113 [chloroplast] -> O2, oxygen [chloroplast] + 4 H+, proton [thylakoidLumen] + 2 Plastoquinol-9 [chloroplast]
   Genes: ATTaz_0_CG10050 and ATTaz_0_CG10310 and ATTaz_0_CG10360 and ATTaz_0_CG10560 and ATTaz_0_CG10710 and ATTaz_0_1G15460 and ATTaz_0_1G42060 and ATTaz_0_1G59500 and ATTaz_0_1G70150 and ATTaz_0_2G13910 and ATTaz_0_2G29660 and ATTaz_0_3G30370 and ATTaz_0_3G46400 and ATTaz_0_4G14310 and AtCg00070 and AtCg00080 and AtCg00220 and AtCg00300 and AtCg00550 and AtCg00560 and AtCg00570 and AtCg00580 and AtCg00690 and AtCg00700

556. photosystem II, EC 1.10.3.9
   2 H2O, water [chloroplast] + 4 H+, proton [chloroplast] + 4 Photon [chloroplast] + 2 Plastoquinone-9 [chloroplast] + 0.00851752 prot_G00277 [chloroplast] + 0.00847227 prot_G00279 [chloroplast] + 0.0043989 prot_G00287 [chloroplast] + 0.00585607 prot_G00307 [chloroplast] + 0.00411388 prot_G00566 [chloroplast] + 0.00354605 prot_G00567 [chloroplast] + 0.0105903 prot_G00714 [chloroplast] + 0.00334461 prot_G00915 [chloroplast] + 0.00747528 prot_G01159 [chloroplast] + 0.0170967 prot_G01597 [chloroplast] + 0.00340117 prot_G01624 [chloroplast] + 0.011025 prot_G01648 [chloroplast] + 0.00884852 prot_G01678 [chloroplast] + 0.0266649 prot_G01705 [chloroplast] + 0.00342562 prot_P56779 [chloroplast] + 0.00150243 prot_P56781 [chloroplast] + 0.0025454 prot_P56782 [chloroplast] + 0.00239724 prot_P56790 [chloroplast] + 0.00163125 prot_P60129 [chloroplast] + 0.00139477 prot_P61839 [chloroplast] + 0.00161446 prot_P62095 [chloroplast] + 0.00152104 prot_P62100 [chloroplast] + 0.00138054 prot_P62109 [chloroplast] + 0.00172321 prot_P62113 [chloroplast] -> O2, oxygen [chloroplast] + 4 H+, proton [thylakoidLumen] + 2 Plastoquinol-9 [chloroplast]
   Genes: ATTaz_0_CG10190 and ATTaz_0_CG10250 and ATTaz_0_CG10360 and ATTaz_0_CG10560 and ATTaz_0_CG10570 and ATTaz_0_1G15460 and ATTaz_0_1G42060 and ATTaz_0_1G59500 and ATTaz_0_1G70150 and ATTaz_0_2G13910 and ATTaz_0_2G29660 and ATTaz_0_3G30370 and ATTaz_0_3G46400 and ATTaz_0_4G14310 and AtCg00070 and AtCg00080 and AtCg00220 and AtCg00300 and AtCg00550 and AtCg00560 and AtCg00570 and AtCg00580 and AtCg00690 and AtCg00700

557. photosystem II, EC 1.10.3.9
   2 H2O, water [chloroplast] + 4 H+, proton [chloroplast] + 4 Photon [chloroplast] + 2 Plastoquinone-9 [chloroplast] + 0.00851752 prot_G00277 [chloroplast] + 0.00847227 prot_G00279 [chloroplast] + 0.0043989 prot_G00287 [chloroplast] + 0.00585607 prot_G00307 [chloroplast] + 0.00411388 prot_G00566 [chloroplast] + 0.00354605 prot_G00567 [chloroplast] + 0.0105903 prot_G00714 [chloroplast] + 0.00334461 prot_G00915 [chloroplast] + 0.00747528 prot_G01159 [chloroplast] + 0.0170967 prot_G01589 [chloroplast] + 0.00340117 prot_G01624 [chloroplast] + 0.0118793 prot_G01641 [chloroplast] + 0.00884852 prot_G01678 [chloroplast] + 0.0266649 prot_G01705 [chloroplast] + 0.00342562 prot_P56779 [chloroplast] + 0.00150243 prot_P56781 [chloroplast] + 0.0025454 prot_P56782 [chloroplast] + 0.00239724 prot_P56790 [chloroplast] + 0.00163125 prot_P60129 [chloroplast] + 0.00139477 prot_P61839 [chloroplast] + 0.00161446 prot_P62095 [chloroplast] + 0.00152104 prot_P62100 [chloroplast] + 0.00138054 prot_P62109 [chloroplast] + 0.00172321 prot_P62113 [chloroplast] -> O2, oxygen [chloroplast] + 4 H+, proton [thylakoidLumen] + 2 Plastoquinol-9 [chloroplast]
   Genes: ATTaz_0_CG10050 and ATTaz_0_CG10250 and ATTaz_0_CG10360 and ATTaz_0_CG10570 and ATTaz_0_CG10700 and ATTaz_0_1G15460 and ATTaz_0_1G42060 and ATTaz_0_1G59500 and ATTaz_0_1G70150 and ATTaz_0_2G13910 and ATTaz_0_2G29660 and ATTaz_0_3G30370 and ATTaz_0_3G46400 and ATTaz_0_4G14310 and AtCg00070 and AtCg00080 and AtCg00220 and AtCg00300 and AtCg00550 and AtCg00560 and AtCg00570 and AtCg00580 and AtCg00690 and AtCg00700